Pathway: Ubiquinone and other terpenoid-quinone biosynthesis - Pseudomonas protegens Cab57
KEGG pathway ppro00130
Organism: Pseudomonas protegens Cab57 (Prokaryotes > Bacteria > other Gammaproteobacteria > Pseudomonas)
Derived from the reference map by orthology, which does not show that the pathway is active here.
Class: Metabolism > Metabolism of cofactors and vitamins

## Ubiquinone biosynthesis, prokaryotes, chorismate (+ polyprenyl-PP) => ubiquinol (module M00117, complete in this genome)
1. Chorismate <=> 4-Hydroxybenzoate. 4-Hydroxybenzoate + Pyruvate <=> Chorismate (R01302, EC 4.1.3.40). Catalysed by chorismate lyase: PPC_6058.
2. 4-Hydroxybenzoate + all-trans-Polyprenyl diphosphate => 4-Hydroxy-3-polyprenylbenzoate. all-trans-Polyprenyl diphosphate + 4-Hydroxybenzoate <=> 4-Hydroxy-3-polyprenylbenzoate + Diphosphate (R05000, EC 2.5.1.39). Catalysed by 4-hydroxybenzoate polyprenyltransferase: PPC_0036, ubiA (PPC_6059).
3. 4-Hydroxy-3-polyprenylbenzoate => 2-Polyprenylphenol. 2-Polyprenylphenol + CO2 <=> 4-Hydroxy-3-polyprenylbenzoate (R04985, EC 4.1.1.98). Catalysed by 4-hydroxy-3-polyprenylbenzoate decarboxylase: PPC_5930; flavin prenyltransferase: PPC_5435.
4. 2-Polyprenylphenol => 2-Polyprenyl-6-hydroxyphenol. 2-Polyprenylphenol + NADPH + H+ + Oxygen <=> 2-Polyprenyl-6-hydroxyphenol + NADP+ + H2O (R08768, EC 1.14.13.240). Catalysed by 2-polyprenylphenol 6-hydroxylase: PPC_5913.
5. 2-Polyprenyl-6-hydroxyphenol => 2-Polyprenyl-6-methoxyphenol. 2-Polyprenyl-6-hydroxyphenol + S-Adenosyl-L-methionine <=> 2-Polyprenyl-6-methoxyphenol + S-Adenosyl-L-homocysteine (R08769, EC 2.1.1.222). Catalysed by 2-polyprenyl-6-hydroxyphenyl methylase / 3-demethylubiquinone-9 3-methyltransferase: ubiG (PPC_4427).
6. 2-Polyprenyl-6-methoxyphenol => 2-Methoxy-6-all-trans-polyprenyl-1,4-benzoquinol. 2-Polyprenyl-6-methoxyphenol + Oxygen <=> 2-Methoxy-6-all-trans-polyprenyl-1,4-benzoquinol + H2O (R12658, EC 1.14.13.-). Catalysed by 2-octaprenyl-6-methoxyphenol hydroxylase: PPC_5915.
7. 2-Methoxy-6-all-trans-polyprenyl-1,4-benzoquinol => 5-Methoxy-2-methyl-3-(all-trans-polyprenyl)benzene-1,4-diol. S-Adenosyl-L-methionine + 2-Methoxy-6-all-trans-polyprenyl-1,4-benzoquinol <=> S-Adenosyl-L-homocysteine + 5-Methoxy-2-methyl-3-(all-trans-polyprenyl)benzene-1,4-diol (R09737, EC 2.1.1.201). Catalysed by demethylmenaquinone methyltransferase / 2-methoxy-6-polyprenyl-1,4-benzoquinol methylase: ubiE (PPC_0441).
8. 5-Methoxy-2-methyl-3-(all-trans-polyprenyl)benzene-1,4-diol => 3-Demethylubiquinol. 5-Methoxy-2-methyl-3-(all-trans-polyprenyl)benzene-1,4-diol + Reduced acceptor + Oxygen <=> 3-Demethylubiquinol + Acceptor + H2O (R12067, EC 1.14.99.60). Catalysed by 3-demethoxyubiquinol 3-hydroxylase: PPC_5563.
9. 3-Demethylubiquinol => Ubiquinol. S-Adenosyl-L-methionine + 3-Demethylubiquinol <=> S-Adenosyl-L-homocysteine + Ubiquinol (R12657, EC 2.1.1.64). Catalysed by 2-polyprenyl-6-hydroxyphenyl methylase / 3-demethylubiquinone-9 3-methyltransferase: ubiG.

## Further reactions
  Chorismate <=> Isochorismate (R01717, EC 5.4.4.2). Catalysed by salicylate biosynthesis isochorismate synthase: pchA (PPC_3642).
  1,4-Dihydroxy-2-naphthoyl-CoA => 1,4-Dihydroxy-2-naphthoate. 1,4-Dihydroxy-2-naphthoyl-CoA + H2O <=> 1,4-Dihydroxy-2-naphthoate + CoA (R07262, EC 3.1.2.28). Catalysed by 1,4-dihydroxy-2-naphthoyl-CoA hydrolase: PPC_1799.
  Demethylmenaquinol => Menaquinol. Demethylmenaquinol + S-Adenosyl-L-methionine <=> Menaquinol + S-Adenosyl-L-homocysteine (R09736, EC 2.1.1.163). Catalysed by demethylmenaquinone methyltransferase / 2-methoxy-6-polyprenyl-1,4-benzoquinol methylase: ubiE.
  Phylloquinone => Phylloquinol. Phylloquinone + NADH + H+ <=> Phylloquinol + NAD+ (R03816, EC 1.6.5.2). Catalysed by NAD(P)H dehydrogenase (quinone): wrbA (PPC_4566).
  Links 2-Polyprenyl-3-methyl-6-methoxy-1,4-benzoquinone and 2-Polyprenyl-3-methyl-5-hydroxy-6-methoxy-1,4-benzoquinone. 2-Polyprenyl-3-methyl-6-methoxy-1,4-benzoquinone + Reduced acceptor + Oxygen <=> 2-Polyprenyl-3-methyl-5-hydroxy-6-methoxy-1,4-benzoquinone + Acceptor + H2O (R08775, EC 1.14.13.-). Catalysed by 3-demethoxyubiquinol 3-hydroxylase: PPC_5563.
  Menaquinone => Menaquinol. Menaquinone + H+ + NADH <=> Menaquinol + NAD+ (R02964, EC 1.6.5.2). Catalysed by NAD(P)H dehydrogenase (quinone): wrbA.
  3-(4-Hydroxyphenyl)pyruvate => Homogentisate. 3-(4-Hydroxyphenyl)pyruvate + Oxygen <=> Homogentisate + CO2 (R02521, EC 1.13.11.27). Catalysed by 4-hydroxyphenylpyruvate dioxygenase: PPC_3411.
  4-Hydroxybenzoyl-CoA => 4-Hydroxybenzoate. 4-Hydroxybenzoyl-CoA + H2O <=> 4-Hydroxybenzoate + CoA (R01301, EC 3.1.2.23). Catalysed by 4-hydroxybenzoyl-CoA thioesterase: ybgC (PPC_4770).
  2-Polyprenyl-6-methoxyphenol + Oxygen <=> 2-Polyprenyl-6-methoxy-1,4-benzoquinone + H2O (R08773, EC 1.14.13.-). Catalysed by 2-octaprenyl-6-methoxyphenol hydroxylase: PPC_5915.
  2-Polyprenyl-6-methoxy-1,4-benzoquinone + S-Adenosyl-L-methionine <=> 2-Polyprenyl-3-methyl-6-methoxy-1,4-benzoquinone + S-Adenosyl-L-homocysteine (R08774). Catalysed by demethylmenaquinone methyltransferase / 2-methoxy-6-polyprenyl-1,4-benzoquinol methylase: ubiE.

## Modules complete in this genome
  Ubiquinone biosynthesis, prokaryotes, chorismate (+ polyprenyl-PP) => ubiquinol (M00117)
